# Biosynthesis of nucleotide sugars - Flammeovirga kamogawensis
KEGG pathway fka01250
Organism: Flammeovirga kamogawensis (Prokaryotes > Bacteria > Bacteroidota > Flammeovirga)
Projected from a reference pathway through KEGG orthologs, so not all of it need apply to this organism.
Class: Pathway map

ADP-LDmanHep biosynthesis, sedoheptulose-7P => ADP-LDmanHep (module M00064, complete in this genome):
1) Sedoheptulose 7-phosphate <=> D-glycero-beta-D-manno-Heptose 7-phosphate (R05645, EC 5.3.1.28). Catalysed by D-sedoheptulose 7-phosphate isomerase: lpcA (KM029_00255).
2) D-glycero-beta-D-manno-Heptose 7-phosphate => D-glycero-beta-D-manno-Heptose 1,7-bisphosphate. ATP + D-glycero-beta-D-manno-Heptose 7-phosphate <=> ADP + D-glycero-beta-D-manno-Heptose 1,7-bisphosphate (R05646, EC 2.7.1.167). Catalysed by D-glycero-beta-D-manno-heptose-7-phosphate kinase: KM029_10650.
3) D-glycero-beta-D-manno-Heptose 1,7-bisphosphate => D-glycero-beta-D-manno-Heptose 1-phosphate. D-glycero-beta-D-manno-Heptose 1,7-bisphosphate + H2O <=> D-glycero-beta-D-manno-Heptose 1-phosphate + Orthophosphate (R05647, EC 3.1.3.82). Catalysed by D-glycero-D-manno-heptose 1,7-bisphosphate phosphatase: KM029_13745.
4) D-glycero-beta-D-manno-Heptose 1-phosphate => ADP-D-glycero-beta-D-manno-heptose. ATP + D-glycero-beta-D-manno-Heptose 1-phosphate <=> Diphosphate + ADP-D-glycero-beta-D-manno-heptose (R05644, EC 2.7.7.70). Catalysed by D-glycero-beta-D-manno-heptose 1-phosphate adenylyltransferase: rfaE2 (KM029_00405).
5) ADP-D-glycero-beta-D-manno-heptose <=> ADP-L-glycero-beta-D-manno-heptose (R05176, EC 5.1.3.20). Catalysed by ADP-L-glycero-D-manno-heptose 6-epimerase: rfaD (KM029_05150).

UDP-ManNAc3NAcA biosynthesis, UDP-GlcNAc => UDP-ManNAc3NAcA (module M01035, complete in this genome):
1) UDP-N-acetyl-alpha-D-glucosamine => UDP-N-acetyl-2-amino-2-deoxy-D-glucuronate. UDP-N-acetyl-alpha-D-glucosamine + 2 NAD+ + H2O <=> UDP-N-acetyl-2-amino-2-deoxy-D-glucuronate + 2 NADH + 2 H+ (R00421, EC 1.1.1.136). Catalysed by UDP-N-acetyl-D-glucosamine/UDP-N-acetyl-D-galactosamine dehydrogenase: KM029_05900, KM029_13830, KM029_13865.
2) UDP-N-acetyl-2-amino-2-deoxy-D-glucuronate => UDP-2-acetamido-2-deoxy-alpha-D-ribo-hex-3-uluronate. UDP-N-acetyl-2-amino-2-deoxy-D-glucuronate + NAD+ <=> UDP-2-acetamido-2-deoxy-alpha-D-ribo-hex-3-uluronate + NADH + H+ (R10140, EC 1.1.1.335). Catalysed by UDP-N-acetyl-2-amino-2-deoxyglucuronate dehydrogenase: KM029_13880.
3) UDP-2-acetamido-2-deoxy-alpha-D-ribo-hex-3-uluronate => UDP-2-acetamido-3-amino-2,3-dideoxy-alpha-D-glucuronate. UDP-2-acetamido-2-deoxy-alpha-D-ribo-hex-3-uluronate + L-Glutamate <=> UDP-2-acetamido-3-amino-2,3-dideoxy-alpha-D-glucuronate + 2-Oxoglutarate (R10141, EC 2.6.1.98). Catalysed by UDP-2-acetamido-2-deoxy-ribo-hexuluronate aminotransferase: KM029_13870.
4) UDP-2-acetamido-3-amino-2,3-dideoxy-alpha-D-glucuronate => UDP-2,3-diacetamido-2,3-dideoxy-alpha-D-glucuronate. Acetyl-CoA + UDP-2-acetamido-3-amino-2,3-dideoxy-alpha-D-glucuronate <=> CoA + UDP-2,3-diacetamido-2,3-dideoxy-alpha-D-glucuronate (R10100, EC 2.3.1.201). Catalysed by UDP-2-acetamido-3-amino-2,3-dideoxy-glucuronate N-acetyltransferase: KM029_13875.
5) UDP-2,3-diacetamido-2,3-dideoxy-alpha-D-glucuronate <=> UDP-2,3-diacetamido-2,3-dideoxy-alpha-D-mannuronate (R09600, EC 5.1.3.23). Catalysed by UDP-GlcNAc3NAcA epimerase: wecB (KM029_13900).

dTDP-L-Rha biosynthesis, Glc-1P => dTDP-L-Rha (module M00793, complete in this genome):
1) D-Glucose 1-phosphate => dTDP-glucose. dTTP + D-Glucose 1-phosphate <=> Diphosphate + dTDP-glucose (R02328, EC 2.7.7.24). Catalysed by glucose-1-phosphate thymidylyltransferase: KM029_03350, KM029_08230, rfbA (KM029_13845).
2) dTDP-glucose => dTDP-4-oxo-6-deoxy-D-glucose. dTDP-glucose <=> dTDP-4-oxo-6-deoxy-D-glucose + H2O (R06513, EC 4.2.1.46). Catalysed by dTDP-glucose 4,6-dehydratase: KM029_11530, rfbB (KM029_13860).
3) dTDP-4-oxo-6-deoxy-D-glucose <=> dTDP-4-dehydro-beta-L-rhamnose (R06514, EC 5.1.3.13). Catalysed by dTDP-4-dehydrorhamnose 3,5-epimerase: rfbC (KM029_13850).
4) dTDP-4-dehydro-beta-L-rhamnose => dTDP-L-rhamnose. dTDP-L-rhamnose + NADP+ <=> dTDP-4-dehydro-beta-L-rhamnose + NADPH + H+ (R02777, EC 1.1.1.133). Catalysed by dTDP-4-dehydrorhamnose reductase: rfbD (KM029_13855), KM029_17070.

UDP-GalNAcA biosynthesis, UDP-GlcNAc => UDP-GalNAcA (module M01036, complete in this genome):
1) UDP-N-acetyl-alpha-D-glucosamine => UDP-N-acetyl-2-amino-2-deoxy-D-glucuronate. Reaction R00421 (KM029_05900, KM029_13830, KM029_13865), as in step 1 of module M01035.
2) UDP-N-acetyl-2-amino-2-deoxy-D-glucuronate <=> UDP-N-acetyl-D-galactosaminuronic acid (R08706, EC 5.1.3.45). Catalysed by UDP-N-acetylglucosamine/UDP-N-acetyl-alpha-D-glucosaminouronate 4-epimerase: KM029_13835.
3) From the substrate of step 1: UDP-N-acetyl-alpha-D-glucosamine <=> UDP-N-acetyl-D-galactosamine (R00418, EC 5.1.3.7). Catalysed by UDP-N-acetylglucosamine/UDP-N-acetyl-alpha-D-glucosaminouronate 4-epimerase: KM029_13835.
4) UDP-N-acetyl-D-galactosamine => UDP-N-acetyl-D-galactosaminuronic acid. UDP-N-acetyl-D-galactosamine + 2 NAD+ + H2O <=> UDP-N-acetyl-D-galactosaminuronic acid + 2 NADH + 2 H+ (R06894, EC 1.1.1.-). Catalysed by UDP-N-acetyl-D-glucosamine/UDP-N-acetyl-D-galactosamine dehydrogenase: KM029_05900, KM029_13830, KM029_13865.

dTDP-D-Fuc4NAc biosynthesis, Glc-1P => dTDP-D-Fuc4NAc (module M01025, complete in this genome):
1) D-Glucose 1-phosphate => dTDP-glucose. Reaction R02328 (KM029_03350, KM029_08230, rfbA), as in step 1 of module M00793.
2) dTDP-glucose => dTDP-4-oxo-6-deoxy-D-glucose. Reaction R06513 (KM029_11530, rfbB), as in step 2 of module M00793.
3) dTDP-4-oxo-6-deoxy-D-glucose => dTDP-4-amino-4,6-dideoxy-D-galactose. dTDP-4-amino-4,6-dideoxy-D-galactose + 2-Oxoglutarate <=> dTDP-4-oxo-6-deoxy-D-glucose + L-Glutamate (R04438, EC 2.6.1.59). Catalysed by dTDP-4-amino-4,6-dideoxygalactose transaminase: rffA (KM029_03925).
4) dTDP-4-amino-4,6-dideoxy-D-galactose => dTDP-4-acetamido-4,6-dideoxy-alpha-D-galactose. Acetyl-CoA + dTDP-4-amino-4,6-dideoxy-D-galactose <=> CoA + dTDP-4-acetamido-4,6-dideoxy-alpha-D-galactose (R10142, EC 2.3.1.210). Catalysed by dTDP-4-amino-4,6-dideoxy-D-galactose acyltransferase: KM029_03920.

GDP-Man biosynthesis, Fru-6P => GDP-Man (module M01000, complete in this genome):
1) D-Fructose 6-phosphate <=> D-Mannose 6-phosphate. D-Mannose 6-phosphate <=> D-Fructose 6-phosphate (R00772, EC 5.3.1.8). Catalysed by mannose-6-phosphate isomerase: manA (KM029_17980).
2) D-Mannose 6-phosphate <=> D-Mannose 1-phosphate (R01818, EC 5.4.2.8). Catalysed by phosphomannomutase: glmM (KM029_13515).
3) D-Mannose 1-phosphate => GDP-mannose. GTP + D-Mannose 1-phosphate <=> Diphosphate + GDP-mannose (R00885, EC 2.7.7.13). Catalysed by mannose-1-phosphate guanylyltransferase: KM029_13825.

UDP-Gal biosynthesis, Gal => UDP-Gal (module M00554, complete in this genome):
1) alpha-D-Galactose => alpha-D-Galactose 1-phosphate. ATP + alpha-D-Galactose <=> ADP + alpha-D-Galactose 1-phosphate (R01092, EC 2.7.1.6). Catalysed by galactokinase: galK (KM029_24280).
2) alpha-D-Galactose 1-phosphate => UDP-alpha-D-galactose. UDP-glucose + alpha-D-Galactose 1-phosphate <=> D-Glucose 1-phosphate + UDP-alpha-D-galactose (R00955, EC 2.7.7.12). Catalysed by UDPglucose--hexose-1-phosphate uridylyltransferase: KM029_23270, KM029_24275.

GDP-L-Fuc biosynthesis, GDP-Man => GDP-L-Fuc (module M01016, complete in this genome):
1) GDP-mannose => GDP-4-dehydro-6-deoxy-D-mannose. GDP-mannose <=> GDP-4-dehydro-6-deoxy-D-mannose + H2O (R00888, EC 4.2.1.47). Catalysed by GDPmannose 4,6-dehydratase: gmd (KM029_06005).
2) GDP-4-dehydro-6-deoxy-D-mannose => GDP-L-fucose. GDP-L-fucose + NADP+ <=> GDP-4-dehydro-6-deoxy-D-mannose + NADPH + H+ (R05692, EC 1.1.1.271). Catalysed by GDP-L-fucose synthase: KM029_06010.

UDP-ManNAcA biosynthesis, UDP-GlcNAc => UDP-ManNAcA (module M01014, complete in this genome):
1) UDP-N-acetyl-alpha-D-glucosamine <=> UDP-N-acetyl-D-mannosamine (R00420, EC 5.1.3.14). Catalysed by UDP-N-acetylglucosamine 2-epimerase (non-hydrolysing): wecB (KM029_05890).
2) UDP-N-acetyl-D-mannosamine => UDP-N-acetyl-D-mannosaminouronate. UDP-N-acetyl-D-mannosamine + 2 NAD+ + H2O <=> UDP-N-acetyl-D-mannosaminouronate + 2 NADH + 2 H+ (R03317, EC 1.1.1.336). Catalysed by UDP-N-acetyl-D-mannosaminuronic acid dehydrogenase: wecC (KM029_05895).

CDP-Tyv biosynthesis, Glc-1P => CDP-Par => CDP-Tyv (module M01029, partly present):
1) D-Glucose 1-phosphate => CDP-glucose. CTP + D-Glucose 1-phosphate <=> Diphosphate + CDP-glucose (R00956, EC 2.7.7.33). Catalysed by glucose-1-phosphate cytidylyltransferase: rfbF (KM029_05910).
2) CDP-glucose => CDP-4-dehydro-6-deoxy-D-glucose. CDP-glucose <=> CDP-4-dehydro-6-deoxy-D-glucose + H2O (R02426, EC 4.2.1.45). Catalysed by CDP-glucose 4,6-dehydratase: rfbG (KM029_05915).
3) CDP-4-dehydro-6-deoxy-D-glucose => CDP-4-dehydro-3,6-dideoxy-D-glucose. CDP-4-dehydro-3,6-dideoxy-D-glucose + NAD+ + H2O <=> CDP-4-dehydro-6-deoxy-D-glucose + NADH + H+ (R03391, EC 1.17.1.1). Catalysed by CDP-4-dehydro-6-deoxyglucose reductase, E3: KM029_05905; CDP-4-dehydro-6-deoxyglucose reductase, E1: rfbH (KM029_05920). Alternatively: CDP-4-dehydro-3,6-dideoxy-D-glucose + NADP+ + H2O <=> CDP-4-dehydro-6-deoxy-D-glucose + NADPH + H+ (R03392, EC 1.17.1.1). Catalysed by CDP-4-dehydro-6-deoxyglucose reductase, E3: KM029_05905; CDP-4-dehydro-6-deoxyglucose reductase, E1: rfbH.
4) CDP-4-dehydro-3,6-dideoxy-D-glucose => CDP-3,6-dideoxy-D-glucose. CDP-3,6-dideoxy-D-glucose + NADP+ <=> CDP-4-dehydro-3,6-dideoxy-D-glucose + NADPH + H+ (R04265, EC 1.1.1.342). Catalysed by CDP-paratose synthetase: KM029_05925.
5) CDP-3,6-dideoxy-D-glucose => CDP-3,6-dideoxy-D-mannose. Reaction R04266. No gene is listed for this step.

UDP-MurNAc biosynthesis, Fru-6P => UDP-MurNAc (module M00995, partly present):
1) D-Fructose 6-phosphate => D-Glucosamine 6-phosphate. L-Glutamine + D-Fructose 6-phosphate <=> L-Glutamate + D-Glucosamine 6-phosphate (R00768, EC 2.6.1.16). Catalysed by glutamine---fructose-6-phosphate transaminase (isomerizing): glmS (KM029_01640).
2) D-Glucosamine 6-phosphate => alpha-D-Glucosamine 1-phosphate. Reaction R02060. No gene is listed for this step.
3) alpha-D-Glucosamine 1-phosphate => N-Acetyl-alpha-D-glucosamine 1-phosphate. Reaction R05332. No gene is listed for this step.
4) N-Acetyl-alpha-D-glucosamine 1-phosphate => UDP-N-acetyl-alpha-D-glucosamine. Reaction R00416. No gene is listed for this step.
5) UDP-N-acetyl-alpha-D-glucosamine => UDP-N-acetyl-3-(1-carboxyvinyl)-D-glucosamine. Phosphoenolpyruvate + UDP-N-acetyl-alpha-D-glucosamine <=> UDP-N-acetyl-3-(1-carboxyvinyl)-D-glucosamine + Orthophosphate (R00660, EC 2.5.1.7). Catalysed by UDP-N-acetylglucosamine 1-carboxyvinyltransferase: murA (KM029_16095).
6) UDP-N-acetyl-3-(1-carboxyvinyl)-D-glucosamine => UDP-N-acetylmuramate. UDP-N-acetylmuramate + NAD+ <=> UDP-N-acetyl-3-(1-carboxyvinyl)-D-glucosamine + NADH + H+ (R03191, EC 1.3.1.98). Catalysed by UDP-N-acetylmuramate dehydrogenase: murB (KM029_03080). Alternatively: UDP-N-acetylmuramate + NADP+ <=> UDP-N-acetyl-3-(1-carboxyvinyl)-D-glucosamine + NADPH + H+ (R03192, EC 1.3.1.98). Catalysed by UDP-N-acetylmuramate dehydrogenase: murB.

CMP-KDO biosynthesis, ribulose-5P => CMP-KDO (module M00063, partly present):
1) D-Ribulose 5-phosphate => D-Arabinose 5-phosphate. Reaction R01530. No gene is listed for this step.
2) D-Arabinose 5-phosphate => 3-Deoxy-D-manno-octulosonate 8-phosphate. 3-Deoxy-D-manno-octulosonate 8-phosphate + Orthophosphate <=> Phosphoenolpyruvate + D-Arabinose 5-phosphate + H2O (R03254, EC 2.5.1.55). Catalysed by 2-dehydro-3-deoxyphosphooctonate aldolase (KDO 8-P synthase): kdsA (KM029_08855).
3) 3-Deoxy-D-manno-octulosonate 8-phosphate => 3-Deoxy-D-manno-octulosonate. 3-Deoxy-D-manno-octulosonate 8-phosphate + H2O <=> 3-Deoxy-D-manno-octulosonate + Orthophosphate (R03350, EC 3.1.3.45). Catalysed by 3-deoxy-D-manno-octulosonate 8-phosphate phosphatase (KDO 8-P phosphatase): KM029_08865.
4) 3-Deoxy-D-manno-octulosonate => CMP-3-deoxy-D-manno-octulosonate. CTP + 3-Deoxy-D-manno-octulosonate <=> Diphosphate + CMP-3-deoxy-D-manno-octulosonate (R03351, EC 2.7.7.38). Catalysed by 3-deoxy-manno-octulosonate cytidylyltransferase (CMP-KDO synthetase): kdsB (KM029_08850).

UDP-Glc biosynthesis, Glc => UDP-Glc (module M00549, partly present):
1) alpha-D-Glucose => alpha-D-Glucose 6-phosphate. ATP + alpha-D-Glucose <=> ADP + alpha-D-Glucose 6-phosphate (R01786, EC 2.7.1.2). Catalysed by glucokinase: KM029_04525, KM029_11320, KM029_11330.
2) alpha-D-Glucose 6-phosphate => D-Glucose 1-phosphate. D-Glucose 1-phosphate <=> alpha-D-Glucose 6-phosphate (R00959, EC 5.4.2.2). Catalysed by phosphoglucomutase: KM029_06135.
3) D-Glucose 1-phosphate => UDP-glucose. Reaction R00289. No gene is listed for this step.

GDP-DDmanHep biosynthesis, sedoheptulose-7P => GDP-DDmanHep (module M01028, partly present):
1) Sedoheptulose 7-phosphate <=> D-glycero-alpha-D-manno-Heptose 7-phosphate (R09769, EC 5.3.1.28). Catalysed by D-sedoheptulose 7-phosphate isomerase: lpcA.
2) D-glycero-alpha-D-manno-Heptose 7-phosphate => D-glycero-alpha-D-manno-Heptose 1,7-bisphosphate. Reaction R09770. No gene is listed for this step.
3) D-glycero-alpha-D-manno-Heptose 1,7-bisphosphate => D-glycero-alpha-D-manno-Heptose 1-phosphate. D-glycero-alpha-D-manno-Heptose 1,7-bisphosphate + H2O <=> D-glycero-alpha-D-manno-Heptose 1-phosphate + Orthophosphate (R09771, EC 3.1.3.83). Catalysed by D-glycero-D-manno-heptose 1,7-bisphosphate phosphatase: KM029_13745.
4) D-glycero-alpha-D-manno-Heptose 1-phosphate => GDP-D-glycero-alpha-D-manno-heptose. Reaction R09772. No gene is listed for this step.

Further reactions:
  1,6-Anhydro-N-acetyl-beta-muramate => N-Acetylmuramic acid 6-phosphate. ATP + 1,6-Anhydro-N-acetyl-beta-muramate + H2O <=> ADP + N-Acetylmuramic acid 6-phosphate (R12755, EC 2.7.1.170). Catalysed by anhydro-N-acetylmuramic acid kinase: KM029_18530.
  UDP-glucose => UDP-glucuronate. UDP-glucose + H2O + 2 NAD+ <=> UDP-glucuronate + 2 NADH + 2 H+ (R00286, EC 1.1.1.22). Catalysed by UDPglucose 6-dehydrogenase: KM029_11535.
  UDP-glucose <=> UDP-alpha-D-galactose (R00291, EC 5.1.3.2). Catalysed by UDP-glucose 4-epimerase: galE (KM029_18070), galE (KM029_24270).
  alpha-D-Glucose 6-phosphate <=> D-Fructose 6-phosphate (R13199, EC 5.3.1.9). Catalysed by glucose-6-phosphate isomerase: pgi (KM029_18950).

Modules complete in this genome:
  ADP-LDmanHep biosynthesis, sedoheptulose-7P => ADP-LDmanHep (M00064)
  UDP-Gal biosynthesis, Gal => UDP-Gal (M00554)
  dTDP-L-Rha biosynthesis, Glc-1P => dTDP-L-Rha (M00793)
  GDP-L-Fuc biosynthesis, GDP-Man => GDP-L-Fuc (M01016)
  UDP-GalNAcA biosynthesis, UDP-GlcNAc => UDP-GalNAcA (M01036)
  UDP-ManNAc3NAcA biosynthesis, UDP-GlcNAc => UDP-ManNAc3NAcA (M01035)
  UDP-ManNAcA biosynthesis, UDP-GlcNAc => UDP-ManNAcA (M01014)
  dTDP-D-Fuc4NAc biosynthesis, Glc-1P => dTDP-D-Fuc4NAc (M01025)
  GDP-Man biosynthesis, Fru-6P => GDP-Man (M01000)
